EMBL GEMs Clostridium methylpentosum DSM 5476: Alanine and Aspartate Metabolism
Organism: Clostridium methylpentosum DSM 5476
7 reactions and 9 genes.
The model file names no subsystems; reactions are grouped by the subsystem or pathway that their identifiers have in BiGG, VMH, KEGG or MetaCyc, so a group may be only a fragment of its pathway.

1. Alanine racemase, EC 5.1.1.1
   L-Alanine <=> D-Alanine  (cytosol)
   Genes: WP_050758899.1

2. L-alanine transaminase, EC 2.6.1.2
   2-Oxoglutarate + L-Alanine <=> L-Glutamate + Pyruvate  (cytosol)
   Genes: WP_006353072.1 or WP_006355986.1

3. Aspartate transaminase, EC 2.6.1.1
   2-Oxoglutarate + L-Aspartate <=> L-Glutamate + Oxaloacetate  (cytosol)
   Genes: WP_006353072.1 or WP_006353319.1 or WP_006353638.1

4. Aspartate semialdehyde dehydrogenase  irreversible, EC 1.2.1.11
   4-Phospho-L-aspartate + H+ + NADPH => L-Aspartate 4-semialdehyde + NADP+ + Phosphate  (cytosol)
   Genes: WP_006355226.1

5. Asparagine synthase (glutamine-hydrolysing), EC 6.3.5.4
   L-Aspartate + ATP + L-Glutamine + H2O => AMP + L-Asparagine + L-Glutamate + H+ + Diphosphate  (cytosol)
   Genes: WP_006354210.1

6. Asparagine synthetase, EC 6.3.1.1
   L-Aspartate + ATP + Ammonium => AMP + L-Asparagine + H+ + Diphosphate  (cytosol)
   Genes: WP_006356637.1

7. L-aspartate oxidase, EC 1.4.3.2
   L-Aspartate + H2O + O2 => Hydrogen peroxide + Ammonium + Oxaloacetate  (cytosol)
   Genes: WP_006353803.1